Path2Models BMID000000141677: Pyrimidine metabolism
Organism: Azotobacter vinelandii (strain DJ / ATCC BAA-1303)
58 reactions and 67 genes.
The model assigns no subsystems; reactions are grouped by the KEGG pathway of their KEGG reaction, so a group may be only a fragment of its pathway. Arrows are two-way because the pipeline did not curate directions.

1. ATP:UMP phosphotransferase (MNXR56029_i), EC 2.7.4.14, 2.7.4.22, 2.7.4.25, 2.7.4.4
   UDP + ADP <=> ATP + UMP(2-)  (intracellular)
   Genes: Avin_38970 or Avin_15860 or MetaCyc_GJ0M_1590_MONOMER or MetaCyc_GJ0M_3902_MONOMER
   KEGG R00158

2. UMP:diphosphate phospho-alpha-D-ribosyltransferase (MNXR56037_i), EC 2.4.2.9
   uracil + 5-phosphoribosyl diphosphate <=> diphosphate(3-) + UMP(2-)  (intracellular)
   Genes: Avin_03130 or Avin_41360 or MetaCyc_GJ0M_310_MONOMER or MetaCyc_GJ0M_4137_MONOMER
   KEGG R00966

3. Orotidine-5'-phosphate:diphosphate phospho-alpha-D-ribosyl-transferase (MNXR55810_i), EC 2.4.2.10
   orotate + 5-phosphoribosyl diphosphate <=> diphosphate(3-) + orotidine 5'-phosphate(3-)  (intracellular)
   Genes: Avin_02880 or MetaCyc_GJ0M_285_MONOMER
   KEGG R01870

4. orotidine-5'-phosphate carboxy-lyase (UMP-forming) (MNXR3967_i), EC 4.1.1.23
   H(+) + orotidine 5'-phosphate(3-) <=> CO(2) + UMP(2-)  (intracellular)
   Genes: Avin_15250 or MetaCyc_GJ0M_1526_MONOMER
   KEGG R00965

5. Uridine 5'-monophosphate phosphohydrolase (MNXR3875_i), EC 3.1.3.1, 3.1.3.2, 3.1.3.25, 3.1.3.31, 3.1.3.5, 3.1.4.16
   H2O + UMP(2-) <=> uridine + phosphate  (intracellular)
   Genes: Avin_00130 or Avin_38710
   KEGG R00963

6. GTP:uridine 5'-phosphotransferase (MNXR56043_i), EC 2.7.1.48
   H(+) + uridine + GTP <=> H(+) + GDP(2-) + UMP(2-)  (intracellular)
   KEGG R00968

7. GTP:cytidine 5'-phosphotransferase (MNXR55181_i), EC 2.7.1.-, 2.7.1.48
   H(+) + cytidine + GTP <=> H(+) + GDP(2-) + CMP  (intracellular)
   KEGG R00517

8. UDP-glucose glucophosphohydrolase (MNXR39729_i), EC 3.6.1.45, 3.6.1.8, 3.6.1.9
   H2O + UDP-D-glucose(2-) <=> 2 H(+) + UMP(2-) + alpha-D-glucose 1-phosphate(2-)  (intracellular)
   Genes: Avin_36950
   KEGG R00287

9. Uridine triphosphate pyrophosphohydrolase (MNXR3903_i), EC 3.1.3.31, 3.1.4.1, 3.6.1.19, 3.6.1.23, 3.6.1.8, 3.6.1.9
   H(+) + diphosphate(3-) + UMP(2-) <=> UTP (3-) + H2O  (intracellular)
   Genes: Avin_36950 or Avin_03010
   KEGG R00662

10. UTP:RNA uridylyltransferase (MNXR59158_i), EC 2.7.7.48, 2.7.7.52, 2.7.7.6
   diphosphate(3-) + A 3'-phosphopolynucleotide <=> UTP (3-) + A 3'-phosphopolynucleotide  (intracellular)
   Genes: Avin_02820 or Avin_06170 or Avin_06180 or Avin_06500
   KEGG R00443

11. polyribonucleotide:phosphate uridylyltransferase (MNXR59153_i), EC 2.7.7.8
   UDP + A 3'-phosphopolynucleotide <=> A 3'-phosphopolynucleotide + phosphate  (intracellular)
   Genes: Avin_42780
   KEGG R00438

12. CTP:RNA cytidylyltransferase (DNA-directed) (MNXR59157_i), EC 2.7.7.48, 2.7.7.6
   A 3'-phosphopolynucleotide + CTP(3-) <=> diphosphate(3-) + A 3'-phosphopolynucleotide  (intracellular)
   Genes: Avin_02820 or Avin_06170 or Avin_06180 or Avin_06500
   KEGG R00442

13. polyribonucleotide:phosphate cytidylyltransferase (MNXR59155_i), EC 2.7.7.8
   CDP + A 3'-phosphopolynucleotide <=> A 3'-phosphopolynucleotide + phosphate  (intracellular)
   Genes: Avin_42780
   KEGG R00440

14. Deoxycytidine triphosphate:DNA deoxynucleotidyltransferase (DNA-directed) (MNXR14584_i), EC 2.7.7.7
   diphosphate(3-) + DNA <=> dCTP(3-) + DNA  (intracellular)
   Genes: Avin_00020 or Avin_00630 or Avin_05890 or Avin_08980 or Avin_11640 or Avin_14980 or Avin_19830 or Avin_29590 or Avin_38840
   KEGG R00377

15. ATP:dCDP phosphotransferase (MNXR55764_i), EC 2.7.4.6
   H(+) + ATP + dCDP <=> dCTP(3-) + ADP  (intracellular)
   Genes: Avin_40330 or MetaCyc_GJ0M_4036_MONOMER
   KEGG R02326

16. dCTP aminohydrolase (MNXR1475_i), EC 3.5.4.13, 3.5.4.14
   H(+) + H2O + dCTP(3-) <=> NH4(+) + dUTP(3-)  (intracellular)
   Genes: Avin_19300 or MetaCyc_GJ0M_1942_MONOMER
   KEGG R02325

17. dUTP nucleotidohydrolase (MNXR1816_i), EC 3.6.1.19, 3.6.1.23
   H2O + dUTP(3-) <=> H(+) + diphosphate(3-) + dUMP  (intracellular)
   Genes: Avin_02920 or Avin_03010 or MetaCyc_GJ0M_289_MONOMER
   KEGG R02100

18. ATP:dUMP phosphotransferase (MNXR56041_i), EC 2.7.4.14, 2.7.4.22, 2.7.4.25, 2.7.4.4, 2.7.4.9, 2.7.4.-
   dUDP + ADP <=> dUMP + ATP  (intracellular)
   Genes: Avin_14970
   KEGG R02098

19. 5,10-Methylenetetrahydrofolate:dUMP C-methyltransferase (MNXR5095_i), EC 2.1.1.45
   (6R)-5,10-methylenetetrahydrofolate + dUMP <=> dTMP + dihydrofolate(2-)  (intracellular)
   Genes: Avin_48170 or MetaCyc_GJ0M_4818_MONOMER
   KEGG R02101

20. ATP:dTMP phosphotransferase (MNXR55303_i), EC 2.7.4.12, 2.7.4.9
   dTDP + ADP <=> dTMP + ATP  (intracellular)
   Genes: Avin_14970 or MetaCyc_GJ0M_249_MONOMER or MetaCyc_GJ0M_1497_MONOMER
   KEGG R02094

21. Thymidylate 5'-phosphohydrolase (MNXR3878_i), EC 3.1.3.35, 3.1.3.5
   H2O + dTMP <=> thymidine + phosphate  (intracellular)
   Genes: Avin_00130 or Avin_38710
   KEGG R01569

22. ATP:thymidine 5'-phosphotransferase (MNXR5091_i), EC 2.7.1.21
   H(+) + dTMP + ADP <=> ATP + thymidine  (intracellular)
   KEGG R01567

23. thymidine:phosphate deoxy-alpha-D-ribosyltransferase (MNXR5093_i), EC 2.4.2.2, 2.4.2.4
   thymidine + phosphate <=> thymine + 2-deoxy-alpha-D-ribose 1-phosphate(2-)  (intracellular)
   KEGG R01570

24. 5-Methylcytosine aminohydrolase (MNXR9867_i), EC 3.5.4.1
   H(+) + H2O + 5-methylcytosine <=> NH4(+) + thymine  (intracellular)
   Genes: Avin_30170
   KEGG R01411

25. CTP aminohydrolase (MNXR1476_i), EC 3.5.4.13
   H(+) + H2O + CTP(3-) <=> UTP (3-) + NH4(+)  (intracellular)
   Genes: Avin_19300
   KEGG R00568

26. UTP:ammonia ligase (ADP-forming) (MNXR1317_i), EC 6.3.4.2
   2 H(+) + CTP(3-) + ADP + phosphate <=> UTP (3-) + NH4(+) + ATP  (intracellular)
   Genes: Avin_38810
   KEGG R00571

27. Cytosine aminohydrolase (MNXR1306_i), EC 3.5.4.1
   H(+) + H2O + cytosine <=> NH4(+) + uracil  (intracellular)
   Genes: Avin_30170 or MetaCyc_GJ0M_3016_MONOMER
   KEGG R00974

28. Cytidine aminohydrolase (MNXR1374_i), EC 3.5.4.5
   H(+) + H2O + cytidine <=> NH4(+) + uridine  (intracellular)
   KEGG R01878

29. Uridine:phosphate alpha-D-ribosyltransferase (MNXR4548_i), EC 2.4.2.2, 2.4.2.3
   uridine + phosphate <=> uracil + alpha-D-ribose 1-phosphate(2-)  (intracellular)
   KEGG R01876

30. uracil hydro-lyase (adding D-ribose 5-phosphate;pseudouridine-5'-phosphate-forming) (MNXR56054_i), EC 3.2.-.-, 4.2.1.70
   H2O + pseudouridine 5'-phosphate(2-) <=> uracil + D-ribose 5-phosphate  (intracellular)
   Genes: MetaCyc_GJ0M_3519_MONOMER
   KEGG R01055

31. ATP:uridine 5'-phosphotransferase (MNXR5306_i), EC 2.7.1.48
   H(+) + ADP + UMP(2-) <=> uridine + ATP  (intracellular)
   KEGG R00964

32. ATP:UDP phosphotransferase (MNXR55759_i), EC 2.7.4.6
   H(+) + UDP + ATP <=> UTP (3-) + ADP  (intracellular)
   Genes: Avin_40330 or MetaCyc_GJ0M_4036_MONOMER
   KEGG R00156

33. UTP:L-glutamine amido-ligase (ADP-forming) (MNXR32700_i), EC 6.3.4.2
   2 H(+) + CTP(3-) + ADP + L-glutamate + phosphate <=> UTP (3-) + H2O + ATP + L-glutamine zwitterion  (intracellular)
   Genes: Avin_38810 or MetaCyc_GJ0M_3886_MONOMER
   KEGG R00573

34. hydrogen-carbonate:L-glutamine amido-ligase (ADP-forming, carbamate-phosphorylating) (MNXR33037_i), EC 6.3.5.5
   H2O + 2 ATP + L-glutamine zwitterion + bicarbonate <=> 2 H(+) + carbamoyl phosphate(2-) + 2 ADP + L-glutamate + phosphate  (intracellular)
   Genes: Avin_42930 or Avin_42940 or MetaCyc_GJ0M_4296_MONOMER or MetaCyc_GJ0M_4297_MONOMER
   KEGG R00575

35. carbamoyl-phosphate:L-aspartate carbamoyltransferase (MNXR856_i), EC 2.1.3.2
   H(+) + N-carbamoyl-L-aspartate(2-) + phosphate <=> carbamoyl phosphate(2-) + L-aspartate(1-)  (intracellular)
   Genes: Avin_03120 or MetaCyc_GJ0M_309_MONOMER
   KEGG R01397

36. UTP phosphohydrolase (MNXR55756_i), EC 3.1.3.31, 3.1.3.8, 3.6.1.15, 3.6.1.28, 3.6.1.3, 3.6.1.39, 3.6.1.5, 3.6.1.6, 3.6.1.9, 3.6.3.44, 3.6.4.1, 3.6.4.12, 3.6.4.13, 3.6.4.2, 3.6.4.8, 3.6.4.9
   H(+) + H(+) + UDP + phosphate <=> UTP (3-) + H2O  (intracellular)
   KEGG R00159

37. deoxythymidine triphosphate:DNA deoxynucleotidyltransferase (DNA-directed) (MNXR14585_i), EC 2.7.7.7
   diphosphate(3-) + DNA <=> dTTP(3-) + DNA  (intracellular)
   Genes: Avin_00020 or Avin_00630 or Avin_05890 or Avin_08980 or Avin_11640 or Avin_14980 or Avin_19830 or Avin_29590 or Avin_38840
   KEGG R00378

38. ATP:dTDP phosphotransferase (MNXR55761_i), EC 2.7.4.6
   H(+) + dTDP + ATP <=> dTTP(3-) + ADP  (intracellular)
   Genes: Avin_40330
   KEGG R02093

39. CTP diphosphohydrolase (diphosphate-forming) (MNXR3899_i), EC 3.6.1.-, 3.6.1.19, 3.6.1.8
   H2O + CTP(3-) <=> H(+) + diphosphate(3-) + CMP  (intracellular)
   Genes: Avin_36950
   KEGG R00515

40. ATP:dUDP phosphotransferase (MNXR55763_i), EC 2.7.4.6
   H(+) + ATP + dUDP <=> dUTP(3-) + ADP  (intracellular)
   Genes: Avin_40330 or MetaCyc_GJ0M_4036_MONOMER
   KEGG R02331

41. UDP phosphohydrolase (MNXR55754_i), EC 3.1.3.31, 3.6.1.15, 3.6.1.22, 3.6.1.42, 3.6.1.5, 3.6.1.6, 3.6.1.9, 3.6.4.9
   UDP + H2O <=> H(+) + UMP(2-) + phosphate  (intracellular)
   KEGG R00155

42. (S)-dihydroorotate:fumarate oxidoreductase (MNXR9364_i), EC 1.3.98.1
   orotate + succinate(2-) <=> (S)-dihydroorotate + fumarate(2-)  (intracellular)
   Genes: Avin_16810 or Avin_18900 or MetaCyc_GJ0M_1684_MONOMER or MetaCyc_GJ0M_1897_MONOMER
   KEGG R01867

43. (S)-dihydroorotate amidohydrolase (MNXR1576_i), EC 3.5.2.3
   H2O + (S)-dihydroorotate <=> H(+) + N-carbamoyl-L-aspartate(2-)  (intracellular)
   Genes: Avin_03110 or Avin_14070 or MetaCyc_GJ0M_308_MONOMER or MetaCyc_GJ0M_1403_MONOMER
   KEGG R01993

44. (S)-dihydroorotate:quinone oxidoreductase (MNXR59294_i), EC 1.3.5.2
   orotate + a quinol <=> a quinone + (S)-dihydroorotate  (intracellular)
   Genes: Avin_16810 or Avin_18900
   KEGG R01868

45. (S)-dihydroorotate:NAD+ oxidoreductase (MNXR5700_i), EC 1.3.1.14, 1.3.3.2, 1.3.99.11
   H(+) + NADH(2-) + orotate <=> (S)-dihydroorotate + NAD(+)  (intracellular)
   Genes: Avin_16810 or Avin_18900 or MetaCyc_GJ0M_1684_MONOMER or MetaCyc_GJ0M_1897_MONOMER
   KEGG R01869

46. Cytidine-5'-monophosphate phosphohydrolase (MNXR3877_i), EC 3.1.3.1, 3.1.3.2, 3.1.3.5
   H2O + CMP <=> cytidine + phosphate  (intracellular)
   Genes: Avin_00130 or Avin_38710
   KEGG R00511

47. ATP:cytidine 5'-phosphotransferase (MNXR1376_i), EC 2.7.1.-, 2.7.1.48, 2.7.1.76
   H(+) + CMP + ADP <=> ATP + cytidine  (intracellular)
   KEGG R00513

48. ATP:pseudouridine 5'-phosphotransferase (MNXR8046_i), EC 2.7.1.83
   H(+) + pseudouridine 5'-phosphate(2-) + ADP <=> ATP + pseudouridine  (intracellular)
   KEGG R03315

49. 2'-Deoxyuridine 5'-diphosphate:oxidized-thioredoxin 2'-oxidoreductase (MNXR55892_i), EC 1.17.4.1
   thioredoxin + UDP <=> thioredoxin disulfide + H2O + dUDP  (intracellular)
   Genes: Avin_00810 or Avin_33290 or Avin_33300
   KEGG R02018

50. NADPH:oxidized-thioredoxin oxidoreductase (MNXR5117_i), EC 1.6.4.5, 1.8.1.9
   H(+) + thioredoxin disulfide + NADPH <=> thioredoxin + NADP(+)  (intracellular)
   Genes: Avin_28230 or MetaCyc_GJ0M_2827_MONOMER
   KEGG R02016

51. 2'-Deoxycytidine diphosphate:oxidized-thioredoxin 2'-oxidoreductase (MNXR55890_i), EC 1.17.4.1
   thioredoxin + CDP <=> thioredoxin disulfide + H2O + dCDP  (intracellular)
   Genes: Avin_00810 or Avin_33290 or Avin_33300 or MetaCyc_GJ0M_3328_MONOMER or MetaCyc_GJ0M_3329_MONOMER
   KEGG R02024

52. ATP:dCMP phosphotransferase (MNXR55188_i), EC 2.7.4.14, 2.7.4.25, 2.7.4.-
   dCDP + ADP <=> dCMP(2-) + ATP  (intracellular)
   Genes: Avin_15860 or MetaCyc_GJ0M_1590_MONOMER
   KEGG R01665

53. 2'-Deoxycytidine 5'-monophosphate phosphohydrolase (MNXR3876_i), EC 3.1.3.-, 3.1.3.5
   H2O + dCMP(2-) <=> 2'-deoxycytidine + phosphate  (intracellular)
   Genes: Avin_00130 or Avin_38710
   KEGG R01664

54. dCDP nucleotidohydrolase (MNXR55753_i), EC 3.6.1.12, 3.6.1.15, 3.6.1.19, 3.6.1.6, 3.6.1.9
   H2O + dCDP <=> H(+) + dCMP(2-) + phosphate  (intracellular)
   Genes: Avin_15860
   KEGG R01667

55. ATP:CDP phosphotransferase (MNXR55760_i), EC 2.7.4.3, 2.7.4.6
   H(+) + CDP + ATP <=> CTP(3-) + ADP  (intracellular)
   Genes: Avin_40330 or MetaCyc_GJ0M_4036_MONOMER
   KEGG R00570

56. CTP phosphohydrolase (MNXR55788_i), EC 3.1.3.2, 3.1.3.8, 3.1.4.16, 3.1.4.37, 3.6.1.15, 3.6.1.28, 3.6.1.3, 3.6.1.5, 3.6.1.6, 3.6.1.9, 3.6.3.44, 3.6.4.1, 3.6.4.12, 3.6.4.13, 3.6.4.2, 3.6.4.8, 3.6.4.9
   H2O + CTP(3-) <=> H(+) + CDP + phosphate  (intracellular)
   KEGG R00569

57. ATP:CMP phosphotransferase (MNXR55182_i), EC 2.7.4.14, 2.7.4.25, 2.7.4.3
   CDP + ADP <=> ATP + CMP  (intracellular)
   Genes: Avin_15860 or MetaCyc_GJ0M_1590_MONOMER
   KEGG R00512

58. CDP phosphohydrolase (MNXR59079_i), EC 3.1.3.2, 3.1.3.31, 3.1.4.16, 3.1.4.37, 3.6.1.15, 3.6.1.5, 3.6.1.6, 3.6.1.9, 3.6.4.9
   H2O + CDP <=> H(+) + CMP + phosphate  (intracellular)
   KEGG R00514